Starch and sucrose metabolism in Homo sapiens
Subsystem of blankName (QuantitativeBiology/ai-hackathon-humangem), a genome-scale metabolic model of Homo sapiens. It holds 38 reactions and 31 genes.

reaction | equation | compartment | EC | gene rule | PMID
MAR04122: UDP-glucose:NAD+ 6-oxidoreductase | H2O + 2 NAD+ + UDP-glucose -> 3 H+ + 2 NADH + UDP-glucuronate | cytosol | 1.1.1.22 | UGDH | 9737970, 9850599
MAR04837: alpha,alpha-trehalose glucohydrolase | H2O + trehalose -> 2 glucose | extracellular | 3.2.1.28 | TREH or PGGHG | 5125320, 8222277, 8773341, 9427547
MAR09727 | UDP-glucose -> H+ + UDP + glycogen | cytosol | 2.4.1.11 | GYS1 or GYS2 or PPP1R3C or PPP1R3B | -
MAR08568 | H2O + maltodecaose -> fructose + maltononaose | cytosol | 3.2.1.1 | LYZL1 or AMY1B or AMY1C or AMY1A or AMY2B or AMY2A | -
MAR08570 | 2 H2O + maltononaose -> 2 fructose + maltoheptaose | cytosol | 3.2.1.1 | LYZL1 or AMY1B or AMY1C or AMY1A or AMY2B or AMY2A | -
MAR08572 | H2O + maltoheptaose -> fructose + maltohexaose | cytosol | 3.2.1.1 | LYZL1 or AMY1B or AMY1C or AMY1A or AMY2B or AMY2A | -
MAR08574 | H2O + maltohexaose -> fructose + maltopentaose | cytosol | 3.2.1.1 | LYZL1 or AMY1B or AMY1C or AMY1A or AMY2B or AMY2A | -
MAR08576 | H2O + maltopentaose -> fructose + maltotetraose | cytosol | 3.2.1.1 | LYZL1 or AMY1B or AMY1C or AMY1A or AMY2B or AMY2A | -
MAR08578 | H2O + maltotetraose -> fructose + maltotriose | cytosol | 3.2.1.1 | LYZL1 or AMY1B or AMY1C or AMY1A or AMY2B or AMY2A | -
MAR08591 | H2O + maltotriose -> glucose + maltose | cytosol | 3.2.1.20 | GANC or MGAM | -
MAR08582 | H2O + maltose -> 2 fructose | cytosol | 3.2.1.1 | LYZL1 or AMY1B or AMY1C or AMY1A or AMY2B or AMY2A | -
MAR08587: maltose glucohydrolase | H2O + maltose -> 2 glucose | cytosol | 3.2.1.20 | GANC or MGAM | -
MAR08580 | H2O + maltotriose -> fructose + maltose | cytosol | 3.2.1.1 | LYZL1 or AMY1B or AMY1C or AMY1A or AMY2B or AMY2A | -
MAR08569 | H2O + maltodecaose -> glucose + maltononaose | extracellular | 3.2.1.1 | LYZL1 or AMY1B or AMY1C or AMY1A or AMY2B or AMY2A | -
MAR08571 | 2 H2O + maltononaose -> 2 glucose + maltoheptaose | extracellular | 3.2.1.1 | LYZL1 or AMY1B or AMY1C or AMY1A or AMY2B or AMY2A | -
MAR08573 | H2O + maltoheptaose -> glucose + maltohexaose | extracellular | 3.2.1.1 | LYZL1 or AMY1B or AMY1C or AMY1A or AMY2B or AMY2A | -
MAR08575 | H2O + maltohexaose -> glucose + maltopentaose | extracellular | 3.2.1.1 | LYZL1 or AMY1B or AMY1C or AMY1A or AMY2B or AMY2A | -
MAR08577 | H2O + maltopentaose -> glucose + maltotetraose | extracellular | 3.2.1.1 | LYZL1 or AMY1B or AMY1C or AMY1A or AMY2B or AMY2A | -
MAR08579 | H2O + maltotetraose -> glucose + maltotriose | extracellular | 3.2.1.1 | LYZL1 or AMY1B or AMY1C or AMY1A or AMY2B or AMY2A | -
MAR08581 | H2O + maltotriose -> glucose + maltose | extracellular | 3.2.1.1 | LYZL1 or AMY1B or AMY1C or AMY1A or AMY2B or AMY2A | -
MAR03989: maltose glucohydrolase | H2O + maltose -> 2 glucose | extracellular | 3.2.1.20 | CAPN3 or GAA or GANC or MGAM | 1885588, 2141837, 3128290, 6362728, 7358666
MAR08592 | H2O + maltotriose -> glucose + maltose | lysosome | 3.2.1.20 | GAA | -
MAR08589: maltose glucohydrolase | H2O + maltose -> 2 glucose | lysosome | 3.2.1.20 | GAA | -
MAR08583: 1,4-alpha-D-Glucan glucohydrolase | 8 H2O + starch structure 1 -> 8 glucose + starch structure 2 | extracellular | 3.2.1.3 | MGAM | -
MAR08584 | H2O + starch structure 2 -> glucose + maltose | extracellular | 3.2.1.10 | SI | -
MAR00072: Alpha-Amylase, Extracellular (Glygn2 -> Glygn4) | 8 H2O + glycogenin G4G7 -> 8 glucose + Glycogen, Structure 4 (Glycogenin-1,6-{2[1,4-Glc], [1,4-Glc]}) | extracellular | 3.2.1.1 | (SLC7A9 and SLC3A1) or SLC3A2 or AMY1B or AMY1C or AMY1A or AMY2B or AMY2A | -
MAR01560: Oligo-1, 6-Glucosidase (Glygn4 -> Glygn5), Extracellular | H2O + Glycogen, Structure 4 (Glycogenin-1,6-{2[1,4-Glc], [1,4-Glc]}) -> glucose + Glycogen, Structure 5 (Glycogenin-2[1,4-Glc]) | extracellular | 3.2.1.10 | SI | -
MAR01812: Alpha, Alpha-Trehalase | H2O + trehalose -> 2 glucose | cytosol | 3.2.1.28 | TREH or PGGHG | -
MAR02021: UDPglucose Pyrophosphohydrolase | H2O + UDP-glucose -> 2 H+ + UMP + glucose-1-phosphate | extracellular | 3.6.1.45 | ENPP3 or ENPP1 | 11579996, 11946484, 12429023, 12846830, 1315502, 2822037, 2848456, 3001038, 4403504, 7532398, 7860751, 8001561
MAR05395: UDP-alpha-D-glucose:glycogenin alpha-D-glucosyltransferase | glycogenin + 8 UDP-glucose -> glycogenin G8 + 8 H+ + 8 UDP | cytosol | 2.4.1.186 | GYG2 or GYG1 | 12133002, 4475632, 5810070
MAR05396 | glycogenin G8 + 3 UDP-glucose -> glycogenin G11 + 3 H+ + 3 UDP | cytosol | 2.4.1.11 | GYG2 or GYS1 or GYS2 or GYG1 | 12133002, 4475632, 5810070
MAR05397 | glycogenin G11 -> glycogenin G4G7 | cytosol | 2.4.1.18 | GBE1 | 12133002, 4475632, 5810070
MAR05398 | glycogenin G4G7 + 3 Pi -> 3 glucose-1-phosphate + glycogenin G4G4 | cytosol | 2.4.1.1 | PYGM or PYGL or PYGB | 12133002, 4475632, 5810070
MAR08585: 3-phospho-D-glyceroyl-phosphate:alpha-D-glucose-1-phosphate 6-phosphotransferase | 1,3-bisphospho-D-glycerate + glucose-1-phosphate -> 3-phospho-D-glycerate + glucose-1,6-bisphosphate | cytosol | 2.7.1.106 | PGM2L1 | -
MAR05399 | glycogenin G4G4 -> glycogenin G7G1 | cytosol | 2.4.1.25 | AGL | 12133002, 4475632, 5810070
MAR05400 | glycogenin G7G1 + H2O -> glucose + glycogenin G7 | cytosol | 3.2.1.33 | AGL | 12133002, 4475632, 5810070
MAR05401 | glycogenin G7 + 7 Pi -> 7 glucose-1-phosphate + glycogenin | cytosol | 2.4.1.1 | PYGM or PYGL or PYGB | 12133002, 4475632, 5810070
MAR01380: Glycogen Debranching Enzyme | glycogenin G4G4 + H2O -> glucose + glycogenin G7 | cytosol | 3.2.1.33 | AGL | 1374391

Genes: CAPN3, GAA, GANC, MGAM, UGDH, TREH, PGGHG, GYG2, GYG1, GYS1, GYS2, PPP1R3C, PPP1R3B, GBE1, PYGM, PYGL, PYGB, AGL, LYZL1, AMY1B, AMY1C, AMY1A, AMY2B, AMY2A, SI, PGM2L1, SLC7A9, SLC3A1, SLC3A2, ENPP3, ENPP1